One subsystem of Path2Models BMID000000141634, a genome-scale metabolic model of Shewanella baltica (strain OS155 / ATCC BAA-1091): 2 reactions and 1 gene.
The model assigns no subsystems; reactions are grouped by the KEGG pathway of their KEGG reaction, so a group may be only a fragment of its pathway. Arrows are two-way because the pipeline did not curate directions.

1. 4-fluoromuconolactone lactonohydrolase, EC 3.1.1.45
   H2O + 4-Fluoromuconolactone <-> 2 H(+) + maleylacetate + fluoride  (intracellular)
   Genes: Sbal_3378

2. 5-fluoromuconolactone lactonohydrolase, EC 3.1.1.45
   H2O + 5-Fluoromuconolactone <-> 2 H(+) + maleylacetate + fluoride  (intracellular)
   Genes: Sbal_3378

Subsystem: Fluorobenzoate degradation